Lysine metabolism in Mobiluncus curtisii ATCC 43063
Subsystem of AGORA 1.03 Mobiluncus curtisii ATCC 43063, a genome-scale metabolic model of Mobiluncus curtisii ATCC 43063. It holds 6 reactions and 3 genes.

1. Lysine biosynthesis AAA pathway 2/AcetylCoA to Lysine (ACCOALYS2)
   N2-Acetyl-L-aminoadipyl-delta-phosphate + NADPH -> N2-Acetyl-L-aminoadipate semialdehyde + NADP+ + phosphate  (cytosol)
   Genes: g.2215.peg.1011

2. N-acetyl-L,L-diaminopimelate deacetylase (DAPDA), EC 3.5.1.47
   H2O + N6-Acetyl-LL-2,6-diaminoheptanedioate <-> LL-2,6-Diaminoheptanedioate + acetate  (cytosol)
   Genes: g.2215.peg.108

3. L,L-diaminopimelate aminotransferase (26DAPLLAT)
   LL-2,6-Diaminoheptanedioate + 2-Oxoglutarate <-> L-glutamate(1-) + H2O + H+ + 2,3,4,5-Tetrahydrodipicolinate  (cytosol)

4. tetrahydrodipicolinate succinylase (THDPS), EC 2.3.1.117
   H2O + Succinyl-CoA + 2,3,4,5-Tetrahydrodipicolinate -> CoA + N-Succinyl-2-L-amino-6-oxoheptanedioate  (cytosol)
   Genes: g.2215.peg.1050 or g.2215.peg.1050

5. diaminopimelate epimerase (DAPE), EC 5.1.1.7
   LL-2,6-Diaminoheptanedioate <-> meso-2,6-Diaminoheptanedioate  (cytosol)

6. L-2-Amino-6-oxopimelate conversion to 2,3,4,5-Tetrahydrodipicolinate (spontaneous) (L2A6ODs)
   L-2-Amino-6-oxopimelate -> H2O + H+ + 2,3,4,5-Tetrahydrodipicolinate  (cytosol)
   Genes: unknown gene

Genes: g.2215.peg.1011, g.2215.peg.108, g.2215.peg.1050